Cardiolipin Biosynthesis CL(18:0/18:1(11Z)/18:1(11Z)/16:0) (SMP0069559, PW070572)

Organism: Mus musculus
Category: Metabolic

Summary
Cardiolipin (CL) is an important component of the inner mitochondrial membrane where it constitutes about 20% of the total lipid composition. It is essential for the optimal function of numerous enzymes that are involved in mitochondrial energy metabolism (Wikipedia). Cardiolipin biosynthesis occurs mainly in the mitochondria, but there also exists an alternative synthesis route for CDP-diacylglycerol that takes place in the endoplasmic reticulum. This second route may supplement this pathway. All membrane-localized enzymes are coloured dark green in the image. First, dihydroxyacetone phosphate (or glycerone phosphate) from glycolysis is used by the cytosolic enzyme glycerol-3-phosphate dehydrogenase [NAD(+)] to synthesize sn-glycerol 3-phosphate. Second, the mitochondrial outer membrane enzyme glycerol-3-phosphate acyltransferase esterifies an acyl-group to the sn-1 position of sn-glycerol 3-phosphate to form 1-acyl-sn-glycerol 3-phosphate (lysophosphatidic acid or LPA). Third, the enzyme 1-acyl-sn-glycerol-3-phosphate acyltransferase converts LPA into phosphatidic acid (PA or 1,2-diacyl-sn-glycerol 3-phosphate) by esterifying an acyl-group to the sn-2 position of the glycerol backbone. PA is then transferred to the inner mitochondrial membrane to continue cardiolipin synthesis. Fourth, magnesium-dependent phosphatidate cytidylyltransferase catalyzes the conversion of PA into CDP-diacylglycerol. Fifth, CDP-diacylglycerol--glycerol-3-phosphate 3-phosphatidyltransferase synthesizes phosphatidylglycerophosphate (PGP). Sixth, phosphatidylglycerophosphatase and protein-tyrosine phosphatase dephosphorylates PGP to form phosphatidylglycerol (PG). Last, cardiolipin synthase catalyzes the synthesis of cardiolipin by transferring a phosphatidyl group from a second CDP-diacylglycerol to PG. It requires a divalent metal cation cofactor.

Proteins
Glycerol-3-phosphate acyltransferase 1, mitochondrial (Gpam, Q61586); Phosphatidylglycerophosphatase and protein-tyrosine phosphatase 1 (Ptpmt1, Q66GT5); CDP-diacylglycerol--glycerol-3-phosphate 3-phosphatidyltransferase, mitochondrial (Pgs1, Q8BHF7); Phosphatidate cytidylyltransferase 2 (Cds2, Q99L43); 1-acyl-sn-glycerol-3-phosphate acyltransferase epsilon (Agpat5, Q9D1E8); Cardiolipin synthase (CMP-forming) (Crls1, Q80ZM8); Glycerol-3-phosphate dehydrogenase [NAD(+)], cytoplasmic (Gpd1, P13707)

Metabolites
CDP-DG(18:0/18:1(11Z)); CDP-DG(18:1(11Z)/16:0); CL(18:0/18:1(11Z)/18:1(11Z)/16:0); Coenzyme A; Cytidine monophosphate; Cytidine triphosphate; Dihydroxyacetone phosphate; Glycerol 3-phosphate; Hydrogen Ion; LPA(18:0/0:0); NAD; NADH; PA(18:0/18:1(11Z)); PG(18:0/18:1(11Z)); PGP(18:0/18:1(11Z)); Phosphate; Pyrophosphate; Stearoyl-CoA; Water; cis-Vaccenoyl-CoA

Reactions
1. NADH + Dihydroxyacetone phosphate + Hydrogen Ion => NAD + Glycerol 3-phosphate; catalysed by Glycerol-3-phosphate dehydrogenase [NAD(+)], cytoplasmic (Gpd1)
2. Stearoyl-CoA + Glycerol 3-phosphate => Coenzyme A + LPA(18:0/0:0); catalysed by Glycerol-3-phosphate acyltransferase 1, mitochondrial (Gpam)
3. LPA(18:0/0:0) + cis-Vaccenoyl-CoA => Coenzyme A + PA(18:0/18:1(11Z)); catalysed by 1-acyl-sn-glycerol-3-phosphate acyltransferase epsilon (Agpat5)
4. Transport: PA(18:0/18:1(11Z)) [Mitochondrial Outer Membrane] => PA(18:0/18:1(11Z)) [Mitochondrial Inner Membrane]
5. Cytidine triphosphate + PA(18:0/18:1(11Z)) => CDP-DG(18:0/18:1(11Z)) + Pyrophosphate; catalysed by Phosphatidate cytidylyltransferase 2 (Cds2); EC 2.7.7.41
6. CDP-DG(18:0/18:1(11Z)) + Glycerol 3-phosphate => Cytidine monophosphate + PGP(18:0/18:1(11Z)); catalysed by CDP-diacylglycerol--glycerol-3-phosphate 3-phosphatidyltransferase, mitochondrial (Pgs1); EC 2.7.8.5
7. Water + PGP(18:0/18:1(11Z)) => PG(18:0/18:1(11Z)) + Phosphate; catalysed by Phosphatidylglycerophosphatase and protein-tyrosine phosphatase 1 (Ptpmt1)
8. CDP-DG(18:1(11Z)/16:0) + PG(18:0/18:1(11Z)) => Cytidine monophosphate + CL(18:0/18:1(11Z)/18:1(11Z)/16:0); catalysed by Cardiolipin synthase (CMP-forming) (Crls1)

Linked pathways
Glycolysis via Dihydroxyacetone phosphate